One subsystem of Lahtvee2016 - Automatically generated model for S. cerevisiae - temp36_3 (BioModels MODEL1511100027), a genome-scale metabolic model of Saccharomyces cerevisiae: 12 reactions.

1. Hypothetical enzyme
   NAD(+) + (S)-1-pyrroline-5-carboxylate + 2 H2O → NADH + L-glutamate  (mitochondria)

2. Delta-1-pyrroline-5-carboxylate dehydrogenase, mitochondrial, EC 1.5.1.12
   NADP(+) + L-glutamate 5-semialdehyde + H2O → NADPH + L-glutamate  (mitochondria)

3. Glutamate decarboxylase, EC 4.1.1.15
   L-glutamate → gamma-aminobutyrate + CO2  (cytosol)

4. 4-aminobutyrate aminotransferase, EC 2.6.1.19
   gamma-aminobutyrate + 2-oxoglutarate → succinate semialdehyde + L-glutamate  (cytosol)

5. NAD-specific glutamate dehydrogenase, EC 1.4.1.2
   NAD(+) + L-glutamate + H2O → NADH + 2-oxoglutarate + NH3  (cytosol)

6. NADP-specific glutamate dehydrogenase 1, EC 1.4.1.4
   NADPH + 2-oxoglutarate + NH3 → NADP(+) + L-glutamate + H2O  (cytosol)

7. Glutamine synthetase, EC 6.3.1.2
   ATP + L-glutamate + NH3 → ADP + L-glutamine + phosphate  (cytosol)

8. Glucosamine--fructose-6-phosphate aminotransferase [isomerizing], EC 2.6.1.16
   L-glutamine + beta-D-fructofuranose 6-phosphate → L-glutamate + D-glucosamine 6-phosphate  (cytosol)

9. Glucosamine-6-phosphate deaminase, EC 5.3.1.10
   D-glucosamine 6-phosphate + H2O → beta-D-fructofuranose 6-phosphate + NH3  (cytosol)

10. Glutamate synthase [NADH], EC 1.4.1.14
   NADH + L-glutamine + 2-oxoglutarate → NAD(+) + 2 L-glutamate  (cytosol)

11. Glutaminase A, EC 3.5.1.2
   L-glutamine + H2O → L-glutamate + NH3  (cytosol)

12. Succinate-semialdehyde dehydrogenase [NADP+], EC 1.2.1.16
   NADP(+) + succinate semialdehyde + H2O → NADPH + succinate  (cytosol)

Subsystem: Glutamate metabolism (aminosugars metabolism)